Ubiquinone and other terpenoid-quinone biosynthesis in Bacillus cereus VD184
Subsystem of AGORA2 Bacillus cereus VD184, a genome-scale metabolic model of Bacillus cereus VD184, version 2.01. It holds 26 reactions and 19 genes.

- chorismate => 4-hydroxybenzoate + Pyruvate in the cytosol. Chorismate pyruvate lyase (EC 4.1.3.40), no gene assigned.
- 4-hydroxybenzoate + all-trans-Octaprenyl diphosphate => 3-Octaprenyl-4-hydroxybenzoate + Diphosphate in the cytosol. Hydroxybenzoate octaprenyltransferase (EC 2.5.1.39), no gene assigned.
- 3-Octaprenyl-4-hydroxybenzoate + H+ => 2-Octaprenylphenol + CO2 in the cytosol. Octaprenyl-hydroxybenzoate decarboxylase (EC 4.1.1.-), no gene assigned.
- 2-Octaprenylphenol + 2 ATP + 3 H2O + NAD+ => 2-Octaprenyl-6-hydroxyphenol + 2 ADP + 3 H+ + NADH + 2 phosphate in the cytosol. 2-Octaprenylphenol hydroxylase (anaerobic), no gene assigned.
- 2-Octaprenyl-6-hydroxyphenol + S-Adenosyl-L-methionine => 2-Octaprenyl-6-methoxyphenol + S-Adenosyl-L-homocysteine + H+ in the cytosol. 2-octaprenyl-6-hydroxyphenol methylase (EC 2.1.1.222, 2.1.1.64), encoded by IKC_RS06440 or WP_000444386.1.
- 2-Octaprenyl-6-methoxyphenol + 2 ATP + 3 H2O + NAD+ => 2-Octaprenyl-6-methoxy-1,4-benzoquinol + 2 ADP + 3 H+ + NADH + 2 phosphate in the cytosol. 2-octaprenyl-6-methoxyphenol hydroxylase (anaerobic) (EC 1.14.13.-), no gene assigned.
- 2-Octaprenyl-6-methoxy-1,4-benzoquinol + S-Adenosyl-L-methionine => 2-Octaprenyl-3-methyl-6-methoxy- 1,4-benzoquinol + S-Adenosyl-L-homocysteine + H+ in the cytosol. 2-Octaprenyl-6-methoxy-benzoquinol methylase (EC 2.1.1.201), no gene assigned.
- 2-Octaprenyl-3-methyl-6-methoxy- 1,4-benzoquinol + 2 ATP + 3 H2O + NAD+ => 2-Octaprenyl-3-methyl-5-hydroxy-6-methoxy-1,4-benzoquinol + 2 ADP + 3 H+ + NADH + 2 phosphate in the cytosol. 2-Octaprenyl-3-methyl-6-methoxy-1,4-benzoquinol hydroxylase (anaerobic) (EC 1.14.13.-), no gene assigned.
- 2-Octaprenyl-3-methyl-5-hydroxy-6-methoxy-1,4-benzoquinol + S-Adenosyl-L-methionine => S-Adenosyl-L-homocysteine + H+ + Ubiquinol-8 in the cytosol. 3-Dimethylubiquinonol 3-methyltransferase (EC 2.1.1.64), no gene assigned.
- S-Adenosyl-L-homocysteine + Menaquinol 7 + NADP+ => 2-Demethylmenaquinone 7 + S-Adenosyl-L-methionine + NADPH in the cytosol. S-adenosylmethione,2-demthylmenaquinone methyltransferase (menaquinone 7), no gene assigned.
- 2-Demethylmenaquinone 7 + CO2 + NADH + Diphosphate => 1,4-Dihydroxy-2-naphthoate + all-trans-Heptaprenyl diphosphate + NAD+ in the cytosol. 1,4-dihydroxy-2-naphthoate polyprenyltransferase (EC 2.5.1.74), no gene assigned.
- 1,4-Dihydroxy-2-naphthoate + Phytyl diphosphate <=> CO2 + Demethylphylloquinone + H+ + Diphosphate in the cytosol. 1,4-dihydroxy-2-naphthoate octaprenyltransferase (EC 2.5.1.74), encoded by WP_000425769.1.
- S-Adenosyl-L-methionine + Demethylphylloquinone <=> S-Adenosyl-L-homocysteine + H+ + phylloquinone in the cytosol. 2-heptaprenyl-1,4-naphthoquinone methyltransferase (EC 2.1.1.163) (EC 2.1.1.-), encoded by (IKC_RS16690 or WP_016122882.1 or IKC_RS03140 or WP_016121828.1 or WP_016122659.1) or (IKC_RS06440 or WP_000444386.1).
- 1,4-Dihydroxy-2-naphthoate + all-trans-Octaprenyl diphosphate => 2-Demethylmenaquinone 8 + CO2 + H+ + Diphosphate in the cytosol. 1,4-dihydroxy-2-naphthoate octaprenyltransferase, encoded by 1053242.3.5439.peg.
- 2-Demethylmenaquinone 8 + S-Adenosyl-L-methionine => S-Adenosyl-L-homocysteine + H+ + Menaquinone 8 in the cytosol. S-adenosylmethione:2-demthylmenaquinone methyltransferase (menaquinone 8), encoded by WP_016122882.1 or IKC_RS16690 or IKC_RS03140 or WP_016121828.1 or WP_016122659.1.
- 1,4-Dihydroxy-2-naphthoate + H+ + all-trans-Octaprenyl diphosphate => 2-Demethylmenaquinol 8 + CO2 + Diphosphate in the cytosol. 1,4-dihydroxy-2-naphthoate octaprenyltransferase (EC 2.5.1.74), encoded by WP_000425769.1.
- 2-Demethylmenaquinol 8 + S-Adenosyl-L-methionine => S-Adenosyl-L-homocysteine + H+ + Menaquinol 8 in the cytosol. S-adenosylmethione:2-demthylmenaquinole methyltransferase (menaquinone 8) (EC 2.1.1.163), no gene assigned.
- 2-Oxoglutarate + H+ + Isochorismate <=> 2-Succinyl-6-hydroxy-2,4-cyclohexadiene-1-carboxylate + CO2 + Pyruvate in the cytosol. 2 succinyl 6 hydroxy 2 4 cyclohexadiene 1 carboxylate synthase (EC 4.2.99.20, 2.2.1.9), no gene assigned.
- 2-Succinyl-6-hydroxy-2,4-cyclohexadiene-1-carboxylate => H2O + o-Succinylbenzoate in the cytosol. O-succinylbenzoate-CoA synthase (EC 4.2.1.-), encoded by 1053242.3.5433.peg.
- ATP + CoA + o-Succinylbenzoate => AMP + Diphosphate + O-Succinylbenzoyl-CoA in the cytosol. o-succinylbenzoate-CoA ligase (EC 6.2.1.26), encoded by 1053242.3.5434.peg.
- H+ + O-Succinylbenzoyl-CoA => 1,4-Dihydroxy-2-naphthoyl-CoA + H2O in the cytosol. 1,4-dihydroxy-2-naphthoyl-CoA synthase, encoded by IKC_RS25920 or (IKC_RS12915 or WP_006928511.1).
- 1,4-Dihydroxy-2-naphthoyl-CoA + H2O => CoA + 1,4-Dihydroxy-2-naphthoate + H+ in the cytosol. 1,4-dihydroxy-2-naphthoyl-CoA hydrolase, encoded by 1053242.3.5630.peg.
- O-Succinylbenzoyl-CoA => CoA + 1,4-Dihydroxy-2-naphthoate in the cytosol. naphthoate synthase (EC 4.1.3.36), encoded by 1053242.3.5435.peg.
- chorismate <=> Isochorismate in the cytosol. isochorismate synthase (EC 5.4.99.6), encoded by 1053242.3.5438.peg.
- 2-Oxoglutarate + H+ + Isochorismate => 2-Succinyl-5-enolpyruvyl-6-hydroxy-3-cyclohexene-1-carboxylate + CO2 in the cytosol. 2-succinyl-5-enolpyruvyl-6-hydroxy-3-cyclohexene-1-carboxylic-acid synthase (EC 2.2.1.9), encoded by 1053242.3.5437.peg.
- 2-Succinyl-5-enolpyruvyl-6-hydroxy-3-cyclohexene-1-carboxylate => 2-Succinyl-6-hydroxy-2,4-cyclohexadiene-1-carboxylate + Pyruvate in the cytosol. 2-succinyl-6-hydroxy-2,4-cyclohexadiene-1-carboxylate synthase (EC 4.2.99.20), encoded by 1053242.3.5436.peg.